BiGGr 562_63882: Glutamate metabolism
Organism: Escherichia coli (genome 562.63882)
4 reactions and 5 genes.
The model file names no subsystems; reactions are grouped by the subsystem or pathway that their identifiers have in BiGG, VMH, KEGG or MetaCyc, so a group may be only a fragment of its pathway.

- L-glutamine + H2O -> L-glutamate(1-) + ammonium in the periplasm. glutaminase (EC 1.4.1.13, 1.4.7.1, 3.5.1.2), encoded by FNNBMCIH_03074. Rhea 15889.
- L-glutamate(1-) + hydron -> gamma-aminobutyric acid + CO2 in the cytosol. Glutamate Decarboxylase (EC 4.1.1.15), encoded by FNNBMCIH_03719 or FNNBMCIH_03719. Rhea 17785.
- 2-oxoglutarate(2-) + L-glutamine + hydron + NADPH(4-) -> 2 L-glutamate(1-) + NADP(3-) in the cytosol. glutamate synthase (NADPH) (EC 1.4.1.13), encoded by FNNBMCIH_03387 and FNNBMCIH_03386. Rhea 15501.
- ATP(4-) + L-glutamate(1-) + ammonium -> ADP(3-) + L-glutamine + hydron + phosphate in the cytosol. glutamine synthetase (EC 6.3.1.2), encoded by FNNBMCIH_04116. Rhea 16169.

Genes: FNNBMCIH_03719, FNNBMCIH_03074, FNNBMCIH_03387, FNNBMCIH_03386, FNNBMCIH_04116